Nucleotide Salvage Pathway in an organism or community that the file does not name
Subsystem of E. coli iJR904 (bioasp/meneco-pp), a genome-scale metabolic model of an organism or community that the file does not name. It holds 101 reactions.
The model file names no subsystems; reactions are grouped by the subsystem or pathway that their identifiers have in BiGG, VMH, KEGG or MetaCyc, so a group may be only a fragment of its pathway.

1. 2',3'-cyclic-nucleotide phosphodiesterase (UMP) (periplasm), EC 3.1.4.16
   2',3'-Cyclic UMP + H2O => 3 UMP C9H11N2O9P + H+  (periplasm)

2. 3'-nucleotidase (UMP) (periplasm), EC 3.1.3.6
   3 UMP C9H11N2O9P + H2O => Phosphate + Uridine  (periplasm)

3. 2',3'-cyclic-nucleotide phosphodiesterase (CMP) (periplasm), EC 3.1.4.16
   2',3'-Cyclic CMP + H2O => 3 CMP C9H12N3O8P + H+  (periplasm)

4. 2',3'-cyclic-nucleotide phosphodiesterase (AMP) (periplasm), EC 3.1.4.16
   2',3'-Cyclic AMP + H2O => 3 AMP C10H12N5O7P + H+  (periplasm)

5. 3'-nucleotidase (AMP) (periplasm), EC 3.1.3.6
   3 AMP C10H12N5O7P + H2O => Adenosine + Phosphate  (periplasm)

6. 3-aminoacrylate hydrolase, EC 3.5.1.-
   3-Aminoacrylate + H+ + H2O => Ammonium + Malonate semialdehyde  (cytosol)

7. Adenylate kinase, EC 2.7.4.3
   AMP C10H12N5O7P + ATP C10H12N5O13P3 <=> 2 ADP C10H12N5O10P2  (cytosol)

8. Adentylate kinase (GTP), EC 2.7.4.10, 2.7.4.4
   AMP C10H12N5O7P + GTP C10H12N5O14P3 <=> ADP C10H12N5O10P2 + GDP C10H12N5O11P2  (cytosol)

9. Adentylate kinase (ITP)
   AMP C10H12N5O7P + ITP C10H11N4O14P3 <=> ADP C10H12N5O10P2 + IDP C10H11N4O11P2  (cytosol)

10. Adenylate cyclase, EC 4.6.1.1
   ATP C10H12N5O13P3 => CAMP C10H11N5O6P + Diphosphate  (cytosol)

11. 3',5'-cyclic-nucleotide phosphodiesterase, EC 3.1.4.17, 3.1.4.53
   CAMP C10H11N5O6P + H2O => H+ + AMP C10H12N5O7P  (cytosol)

12. Ap5A hydrolase, EC 3.6.1.61
   P1,P5-Bis(5'-adenosyl) pentaphosphate + H2O => ATP C10H12N5O13P3 + ADP C10H12N5O10P2 + 2 H+  (cytosol)

13. Cytidine deaminase, EC 3.5.4.5
   Cytidine + H+ + H2O => Uridine + Ammonium  (cytosol)

14. Pyrimidine-nucleoside phosphorylase (uracil), EC 2.4.2.2, 2.4.2.3
   Phosphate + Uridine <=> Alpha-D-Ribose 1-phosphate + Uracil  (cytosol)

15. Purine-nucleoside phosphorylase (Guanosine), EC 2.4.2.1, 2.4.2.15
   Guanosine + Phosphate <=> Alpha-D-Ribose 1-phosphate + Guanine  (cytosol)

16. Guanine phosphoribosyltransferase, EC 2.4.2.22, 2.4.2.7, 2.4.2.8
   Guanine + 5-Phospho-alpha-D-ribose 1-diphosphate => GMP C10H12N5O8P + Diphosphate  (cytosol)

17. Guanylate kinase (GMP:ATP), EC 2.7.4.8
   ATP C10H12N5O13P3 + GMP C10H12N5O8P <=> ADP C10H12N5O10P2 + GDP C10H12N5O11P2  (cytosol)

18. Purine-nucleoside phosphorylase (Deoxyguanosine), EC 2.4.2.1, 2.4.2.4
   Deoxyguanosine + Phosphate <=> Guanine + 2-Deoxy-D-ribose 1-phosphate  (cytosol)

19. Deoxyuridine phosphorylase, EC 2.4.2.1, 2.4.2.2, 2.4.2.3
   Deoxyuridine + Phosphate <=> Uracil + 2-Deoxy-D-ribose 1-phosphate  (cytosol)

20. Purine-nucleoside phosphorylase (Deoxyadenosine), EC 2.4.2.1
   dad-2 + Phosphate <=> Adenine + 2-Deoxy-D-ribose 1-phosphate  (cytosol)

21. Purine-nucleoside phosphorylase (Deoxyinosine), EC 2.4.2.1, 2.4.2.4
   Deoxyinosine + Phosphate <=> Hypoxanthine + 2-Deoxy-D-ribose 1-phosphate  (cytosol)

22. Thymidine phosphorylase, EC 2.4.2.2, 2.4.2.4
   Phosphate + Thymidine C10H14N2O5 <=> Thymine C5H6N2O2 + 2-Deoxy-D-ribose 1-phosphate  (cytosol)

23. Hypoxanthine dehydrogenase, EC 1.17.1.4
   H2O + Hypoxanthine + NAD+ => H+ + Xanthine + NADH  (cytosol)

24. Xanthine dehydrogenase, EC 1.17.1.4
   H2O + NAD+ + Xanthine => Urate C5H4N4O3 + H+ + NADH  (cytosol)

25. Xanthine phosphoribosyltransferase, EC 2.4.2.22, 2.4.2.8
   5-Phospho-alpha-D-ribose 1-diphosphate + Xanthine => Diphosphate + Xanthosine 5'-phosphate  (cytosol)

26. Hypoxanthine phosphoribosyltransferase (Hypoxanthine), EC 2.4.2.8
   Hypoxanthine + 5-Phospho-alpha-D-ribose 1-diphosphate => IMP C10H11N4O8P + Diphosphate  (cytosol)

27. 5'-nucleotidase (IMP), EC 3.1.3.5, 3.1.3.99
   H2O + IMP C10H11N4O8P => Inosine + Phosphate  (cytosol)

28. Inosine hydrolase, EC 3.2.2.1, 3.2.2.2, 3.2.2.8
   H2O + Inosine => Hypoxanthine + rib-D  (cytosol)

29. Purine-nucleoside phosphorylase (Inosine), EC 2.4.2.1, 2.4.2.15
   Inosine + Phosphate <=> Hypoxanthine + Alpha-D-Ribose 1-phosphate  (cytosol)

30. Adenine deaminase, EC 3.5.4.2
   Adenine + H+ + H2O => Hypoxanthine + Ammonium  (cytosol)

31. Adenine phosphoribosyltransferase, EC 2.4.2.7, 2.4.2.8
   Adenine + 5-Phospho-alpha-D-ribose 1-diphosphate => Diphosphate + AMP C10H12N5O7P  (cytosol)

32. Dihydrouracil dehydrogenase (NAD), EC 1.3.1.1
   5,6-dihydrouracil + NAD+ <=> H+ + Uracil + NADH  (cytosol)

33. Pyrimidine oxygenase
   H+ + NADH + O2 + Uracil => Ureidoacrylate peracid + NAD+  (cytosol)

34. Peroxyureidoacrylate hydrolase, EC 3.5.1.110
   H2O + Ureidoacrylate peracid => H+ + Carbamate + Peroxyaminoacrylate  (cytosol)

35. Carbamate deaminase, EC 3.5.1.110, 4.2.1.104
   Carbamate + 2 H+ => CO2 + Ammonium  (cytosol)

36. Uridine kinase (GTP:Uridine), EC 2.7.1.48
   GTP C10H12N5O14P3 + Uridine => H+ + UMP C9H11N2O9P + GDP C10H12N5O11P2  (cytosol)

37. Cytidine kinase (GTP), EC 2.7.1.213, 2.7.1.48
   Cytidine + GTP C10H12N5O14P3 => H+ + CMP C9H12N3O8P + GDP C10H12N5O11P2  (cytosol)

38. CMP nucleosidase, EC 3.2.2.10
   CMP C9H12N3O8P + H2O => Cytosine + Alpha-D-Ribose 5-phosphate  (cytosol)

39. Cytidylate kinase (CMP), EC 2.7.4.14, 2.7.4.25
   ATP C10H12N5O13P3 + CMP C9H12N3O8P <=> ADP C10H12N5O10P2 + CDP C9H12N3O11P2  (cytosol)

40. Ribonucleoside-diphosphate reductase (CDP), EC 1.17.4.1
   CDP C9H12N3O11P2 + Reduced thioredoxin => DCDP C9H12N3O10P2 + H2O + Oxidized thioredoxin  (cytosol)

41. Nucleoside-diphosphate kinase (ATP:dCDP), EC 2.7.4.6
   ATP C10H12N5O13P3 + DCDP C9H12N3O10P2 <=> ADP C10H12N5O10P2 + DCTP C9H12N3O13P3  (cytosol)

42. DCTP deaminase, EC 3.5.4.13
   DCTP C9H12N3O13P3 + H+ + H2O => Ammonium + DUTP C9H11N2O14P3  (cytosol)

43. DUTP diphosphatase, EC 3.6.1.-, 3.6.1.23, 3.6.1.9
   DUTP C9H11N2O14P3 + H2O => DUMP C9H11N2O8P + H+ + Diphosphate  (cytosol)

44. 5'-nucleotidase (dUMP), EC 3.1.3.5, 3.1.3.89
   DUMP C9H11N2O8P + H2O => Phosphate + Deoxyuridine  (cytosol)

45. Deoxyuridine kinase (ATP:Deoxyuridine), EC 2.7.1.145, 2.7.1.21
   ATP C10H12N5O13P3 + Deoxyuridine => DUMP C9H11N2O8P + ADP C10H12N5O10P2 + H+  (cytosol)

46. Thymidylate synthase, EC 2.1.1.45
   DUMP C9H11N2O8P + 5,10-Methylenetetrahydrofolate => 7,8-Dihydrofolate + DTMP C10H13N2O8P  (cytosol)

47. DTMP kinase, EC 2.7.4.12, 2.7.4.13, 2.7.4.9
   ATP C10H12N5O13P3 + DTMP C10H13N2O8P <=> ADP C10H12N5O10P2 + DTDP C10H13N2O11P2  (cytosol)

48. Nucleoside-diphosphate kinase (ATP:dTDP), EC 2.7.4.6
   ATP C10H12N5O13P3 + DTDP C10H13N2O11P2 <=> ADP C10H12N5O10P2 + DTTP C10H13N2O14P3  (cytosol)

49. 5'-nucleotidase (dTMP), EC 3.1.3.35, 3.1.3.5, 3.1.3.89
   DTMP C10H13N2O8P + H2O => Thymidine C10H14N2O5 + Phosphate  (cytosol)

50. Thymidine kinase (ATP:thymidine), EC 2.7.1.145, 2.7.1.21
   ATP C10H12N5O13P3 + Thymidine C10H14N2O5 => ADP C10H12N5O10P2 + H+ + DTMP C10H13N2O8P  (cytosol)

51. Nucleoside-diphosphate kinase (ATP:dUDP), EC 2.7.4.6
   ATP C10H12N5O13P3 + DUDP C9H11N2O11P2 <=> ADP C10H12N5O10P2 + DUTP C9H11N2O14P3  (cytosol)

52. Nucleoside triphosphate pyrophosphorylase (dctp), EC 3.6.1.12, 3.6.1.65, 3.6.1.9
   DCTP C9H12N3O13P3 + H2O => H+ + Diphosphate + DCMP C9H12N3O7P  (cytosol)

53. 5'-nucleotidase (dCMP), EC 3.1.3.5, 3.1.3.89
   DCMP C9H12N3O7P + H2O => Deoxycytidine + Phosphate  (cytosol)

54. Deoxycytidine deaminase, EC 3.5.4.5
   Deoxycytidine + H+ + H2O => Ammonium + Deoxyuridine  (cytosol)

55. Ribonucleoside-diphosphate reductase (CDP) (glutaredoxin)
   CDP C9H12N3O11P2 + Glutaredoxin (reduced) => DCDP C9H12N3O10P2 + H2O + Glutaredoxin (oxidized)  (cytosol)

56. Gp4G hydrolase
   P1,P4-Bis(5'-guanosyl) tetraphosphate + H2O => 2 H+ + 2 GDP C10H12N5O11P2  (cytosol)

57. Guanosine kinase, EC 2.7.1.73
   ATP C10H12N5O13P3 + Guanosine => ADP C10H12N5O10P2 + H+ + GMP C10H12N5O8P  (cytosol)

58. GTP amine hydrolysis (spontaneous)
   GTP C10H12N5O14P3 + H+ + H2O => XTP + Ammonium  (cytosol)

59. Nucleoside triphosphate pyrophosphorylase (xtp), EC 3.6.1.-, 3.6.1.66
   H2O + XTP => H+ + Diphosphate + Xanthosine 5'-phosphate  (cytosol)

60. Guanylate cyclase, EC 4.6.1.1, 4.6.1.2
   GTP C10H12N5O14P3 => 3',5'-Cyclic GMP + Diphosphate  (cytosol)

61. 3',5'-cyclic-nucleotide phosphodiesterase, EC 3.1.4.17, 3.1.4.35
   3',5'-Cyclic GMP + H2O => H+ + GMP C10H12N5O8P  (cytosol)

62. Nucleoside-diphosphate kinase (ATP:GDP), EC 2.7.4.6
   ATP C10H12N5O13P3 + GDP C10H12N5O11P2 <=> ADP C10H12N5O10P2 + GTP C10H12N5O14P3  (cytosol)

63. Nucleoside-diphosphate kinase (ATP:UDP), EC 2.7.4.6
   ATP C10H12N5O13P3 + UDP C9H11N2O12P2 <=> ADP C10H12N5O10P2 + UTP C9H11N2O15P3  (cytosol)

64. Nucleoside triphosphate pyrophosphorylase (utp), EC 3.6.1.8, 3.6.1.9
   H2O + UTP C9H11N2O15P3 => H+ + UMP C9H11N2O9P + Diphosphate  (cytosol)

65. Ribonucleoside-triphosphate reductase (UTP) (flavodoxin)
   2 Flavodoxin reduced + 2 H+ + UTP C9H11N2O15P3 => 2 Flavodoxin semi oxidized + H2O + DUTP C9H11N2O14P3  (cytosol)

66. 5'-nucleotidase (XMP), EC 3.1.3.5
   H2O + Xanthosine 5'-phosphate => Xanthosine + Phosphate  (periplasm)

67. 5'-nucleotidase (IMP), EC 3.1.3.5, 3.1.3.99
   H2O + IMP C10H11N4O8P => Inosine + Phosphate  (periplasm)

68. 5'-nucleotidase (dIMP)
   DIMP C10H12N4O7P + H2O => Deoxyinosine + Phosphate  (cytosol)

69. 5'-nucleotidase (dIMP) (periplasm)
   DIMP C10H12N4O7P + H2O => Phosphate + Deoxyinosine  (periplasm)

70. 5'-nucleotidase (dUMP), EC 3.1.3.5, 3.1.3.89
   DUMP C9H11N2O8P + H2O => Phosphate + Deoxyuridine  (periplasm)

71. 5'-nucleotidase (dCMP), EC 3.1.3.5, 3.1.3.89
   DCMP C9H12N3O7P + H2O => Phosphate + Deoxycytidine  (periplasm)

72. 5'-nucleotidase (CMP), EC 3.1.3.5, 3.1.3.91
   CMP C9H12N3O8P + H2O => Phosphate + Cytidine  (periplasm)

73. 5'-nucleotidase (dTMP), EC 3.1.3.35, 3.1.3.5, 3.1.3.89
   DTMP C10H13N2O8P + H2O => Thymidine C10H14N2O5 + Phosphate  (periplasm)

74. 5'-nucleotidase (AMP), EC 3.1.3.5
   AMP C10H12N5O7P + H2O => Adenosine + Phosphate  (cytosol)

75. Adenosine deaminase, EC 3.5.4.4
   Adenosine + H+ + H2O => Inosine + Ammonium  (cytosol)

76. 5'-nucleotidase (GMP), EC 3.1.3.5
   GMP C10H12N5O8P + H2O => Guanosine + Phosphate  (periplasm)

77. Nucleoside-triphosphatase (ITP), EC 3.6.1, 3.6.1.5
   H2O + ITP C10H11N4O14P3 => H+ + Phosphate + IDP C10H11N4O11P2  (cytosol)

78. Nucleoside-triphosphatase (GTP), EC 3.6.1.15, 3.6.1.5, 3.6.5.1
   GTP C10H12N5O14P3 + H2O => H+ + Phosphate + GDP C10H12N5O11P2  (cytosol)

79. Nucleoside-triphosphatase (CTP), EC 3.6.1.15, 3.6.1.5
   CTP C9H12N3O14P3 + H2O => H+ + Phosphate + CDP C9H12N3O11P2  (cytosol)

80. Nucleoside triphosphate pyrophosphorylase (ctp), EC 3.6.1.65, 3.6.1.8, 3.6.1.9
   CTP C9H12N3O14P3 + H2O => H+ + Diphosphate + CMP C9H12N3O8P  (cytosol)

81. Nucleoside triphosphate pyrophosphorylase (atp), EC 3.6.1.8, 3.6.1.9
   ATP C10H12N5O13P3 + H2O => H+ + Diphosphate + AMP C10H12N5O7P  (cytosol)

82. Ribonucleoside-diphosphate reductase (ADP) (glutaredoxin)
   ADP C10H12N5O10P2 + Glutaredoxin (reduced) => H2O + DADP C10H12N5O9P2 + Glutaredoxin (oxidized)  (cytosol)

83. Deoxyadenylate kinase, EC 2.7.4.11, 2.7.4.13, 2.7.4.3
   ATP C10H12N5O13P3 + DAMP C10H12N5O6P <=> ADP C10H12N5O10P2 + DADP C10H12N5O9P2  (cytosol)

84. Nucleoside-diphosphate kinase (ATP:dADP), EC 2.7.4.6
   ATP C10H12N5O13P3 + DADP C10H12N5O9P2 <=> ADP C10H12N5O10P2 + DATP C10H12N5O12P3  (cytosol)

85. DATP amine hydrolysis (spontaneous)
   DATP C10H12N5O12P3 + H+ + H2O => DITP(4-) + Ammonium  (cytosol)

86. Nucleoside-triphosphatase (dITP)
   DITP(4-) + H2O => DIDP; 2'-deoxyinosine-5'-diphosphate(3-) + H+ + Phosphate  (cytosol)

87. Nucleoside triphosphate pyrophosphorylase (datp), EC 3.6.1.19, 3.6.1.9
   DATP C10H12N5O12P3 + H2O => H+ + DAMP C10H12N5O6P + Diphosphate  (cytosol)

88. 5'-nucleotidase (dAMP), EC 3.1.3.5, 3.1.3.89
   DAMP C10H12N5O6P + H2O => Phosphate + dad-2  (cytosol)

89. Deoxyadenosine deaminase, EC 3.5.4.4
   dad-2 + H+ + H2O => Deoxyinosine + Ammonium  (cytosol)

90. Ribonucleoside-diphosphate reductase (GDP), EC 1.17.4.1
   GDP C10H12N5O11P2 + Reduced thioredoxin => H2O + DGDP C10H12N5O10P2 + Oxidized thioredoxin  (cytosol)

91. Deoxyguanylate kinase (dGMP:ATP), EC 2.7.4.12, 2.7.4.13, 2.7.4.8
   ATP C10H12N5O13P3 + DGMP C10H12N5O7P <=> ADP C10H12N5O10P2 + DGDP C10H12N5O10P2  (cytosol)

92. Nucleoside-diphosphate kinase (ATP:dGDP), EC 2.7.4.6
   ATP C10H12N5O13P3 + DGDP C10H12N5O10P2 <=> ADP C10H12N5O10P2 + DGTP C10H12N5O13P3  (cytosol)

93. Nucleoside triphosphate pyrophosphorylase (dgtp), EC 3.6.1.-, 3.6.1.19, 3.6.1.9
   DGTP C10H12N5O13P3 + H2O => DGMP C10H12N5O7P + H+ + Diphosphate  (cytosol)

94. 5'-nucleotidase (dGMP), EC 3.1.3.5, 3.1.3.89
   DGMP C10H12N5O7P + H2O => Deoxyguanosine + Phosphate  (cytosol)

95. Nucleoside triphosphate tripolyhydrolase, EC 3.1.5.1
   DGTP C10H12N5O13P3 + H2O => Deoxyguanosine + Inorganic triphosphate  (cytosol)

96. Ribonucleoside-diphosphate reductase (GDP) (glutaredoxin)
   GDP C10H12N5O11P2 + Glutaredoxin (reduced) => H2O + DGDP C10H12N5O10P2 + Glutaredoxin (oxidized)  (cytosol)

97. Ribonucleoside-diphosphate reductase (UDP), EC 1.17.4.1
   Reduced thioredoxin + UDP C9H11N2O12P2 => H2O + Oxidized thioredoxin + DUDP C9H11N2O11P2  (cytosol)

98. Ribonucleoside-diphosphate reductase (UDP) (glutaredoxin)
   Glutaredoxin (reduced) + UDP C9H11N2O12P2 => H2O + Glutaredoxin (oxidized) + DUDP C9H11N2O11P2  (cytosol)

99. Ribonucleoside-triphosphate reductase (GTP) (flavodoxin)
   2 Flavodoxin reduced + GTP C10H12N5O14P3 + 2 H+ => 2 Flavodoxin semi oxidized + H2O + DGTP C10H12N5O13P3  (cytosol)

100. Ribonucleoside-triphosphate reductase (CTP) (flavodoxin)
   CTP C9H12N3O14P3 + 2 Flavodoxin reduced + 2 H+ => 2 Flavodoxin semi oxidized + H2O + DCTP C9H12N3O13P3  (cytosol)

101. Xanthosine hydrolase, EC 3.2.2.1
   H2O + Xanthosine => Xanthine + rib-D  (cytosol)